Reactions with no subsystem in Lactiplantibacillus plantarum (part 2 of 2)
Subsystem of Lactobacillus plantarum strain Lp820 (Tjmoutinho/Lactobacillus), a genome-scale metabolic model of Lactiplantibacillus plantarum. It holds 279 reactions and 244 genes.

- Malonyl-acyl-carrierprotein- + 10-methyl-dodecanoyl-ACP -> CO2 + ACP + 12-methyl-3-oxo-tetra-decanoyl-ACP in the cytosol. 10-methyl-dodecanoyl-ACP:malonyl-[acyl-carrier-protein] C-acyltransferase (decarboxylating) (EC 2.3.1.0), encoded by (1590_._585_._peg_._2034 or 1590_._585_._peg_._3210) and 1590_._585_._peg_._3214.
- NADPH + H+ + 12-methyl-3-oxo-tetra-decanoyl-ACP -> NADP + 12-methyl-3-hydroxy-tetra-decanoyl-ACP in the cytosol. 12-methyl-3-oxo-tetra-decanoyl-ACP:NADP+ oxidoreductase (EC 1.1.1.0), no gene assigned.
- 12-methyl-3-hydroxy-tetra-decanoyl-ACP -> H2O + 12-methyl-trans-tetra-dec-2-enoyl-ACP in the cytosol. 12-methyl-3-hydroxy-tetra-decanoyl-ACP hydro-lyase (EC 4.2.1.0), no gene assigned.
- NADH + H+ + 12-methyl-trans-tetra-dec-2-enoyl-ACP -> NAD + 12-methyl-tetra-decanoyl-ACP in the cytosol. 12-methyl-trans-tetra-dec-2-enoyl-ACP:NAD+ oxidoreductase (A-specific) (EC 1.3.1.0), encoded by 1590_._585_._peg_._3220.
- Malonyl-acyl-carrierprotein- + 12-methyl-tetra-decanoyl-ACP -> CO2 + ACP + 14-methyl-3-oxo-hexa-decanoyl-ACP in the cytosol. 12-methyl-tetra-decanoyl-ACP:malonyl-[acyl-carrier-protein] C-acyltransferase (decarboxylating) (EC 2.3.1.0), encoded by (1590_._585_._peg_._2034 or 1590_._585_._peg_._3210) and 1590_._585_._peg_._3214.
- NADPH + H+ + 14-methyl-3-oxo-hexa-decanoyl-ACP -> NADP + 14-methyl-3-hydroxy-hexa-decanoyl-ACP in the cytosol. 14-methyl-3-oxo-hexa-decanoyl-ACP:NADP+ oxidoreductase (EC 1.1.1.0), no gene assigned.
- 14-methyl-3-hydroxy-hexa-decanoyl-ACP -> H2O + 14-methyl-trans-hexa-dec-2-enoyl-ACP in the cytosol. 14-methyl-3-hydroxy-hexa-decanoyl-ACP hydro-lyase (EC 4.2.1.0), no gene assigned.
- NADH + H+ + 14-methyl-trans-hexa-dec-2-enoyl-ACP -> NAD + 14-methyl-hexa-decanoyl-ACP in the cytosol. 14-methyl-trans-hexa-dec-2-enoyl-ACP:NAD+ oxidoreductase (A-specific) (EC 1.3.1.0), encoded by 1590_._585_._peg_._3220.
- -> DNA replication in the cytosol. DNA replication, encoded by 1590_._585_._peg_._1113 and 1590_._585_._peg_._2078 and 1590_._585_._peg_._2084 and 1590_._585_._peg_._258 and 1590_._585_._peg_._259 and 1590_._585_._peg_._262 and 1590_._585_._peg_._263 and 1590_._585_._peg_._265 and 1590_._585_._peg_._2749 and 1590_._585_._peg_._3075 and 1590_._585_._peg_._3164 and 1590_._585_._peg_._3180 and 1590_._585_._peg_._867 and 1590_._585_._peg_._868 and 1590_._585_._peg_._875 and 1590_._585_._peg_._900 and 1590_._585_._peg_._910 and 1590_._585_._peg_._911 and 1590_._585_._peg_._919.
- ATP + Guanidinoethyl methyl phosphate <-> ADP + H+ + N'-Phosphoguanidinoethyl methyl phosphate in the cytosol. ATP:guanidinoethyyl-methyl-phosphate phosphotransferase (EC 2.7.3.7), encoded by 1590_._585_._peg_._2488.
- ATP + H+ + ribose-5-phosphate <-> ADP + Ribose 1,5-bisphosphate in the cytosol. ATP:D-ribose-5-phosphate 1-phosphotransferase (EC 2.7.1.18), encoded by 1590_._585_._peg_._1342.
- 24 UDP-glucose + Isopentadecanoyllipoteichoic acid (n=24), linked, unsubstituted <-> 24 UDP + Isopentadecanoyllipoteichoic acid (n=24), linked, glucose substituted in the cytosol. isopentadecanoyl-lipoteichoic acid synthesis (n=24), linked, glucose substituted (EC 2.4.1.52), encoded by 1590_._585_._peg_._2842 or 1590_._585_._peg_._2850 or 1590_._585_._peg_._2851 or 1590_._585_._peg_._2852.
- CTP + 1,2-diisohexadecanoyl-sn-glycerol 3-phosphate <-> PPi + H+ + CDP-1,2-diisohexadecanoylglycerol in the cytosol. isohexadecanoyl-phosphatidate cytidylyltransferase (EC 2.7.7.41), encoded by 1590_._585_._peg_._1037.
- CMP-N-acetylneuraminate + GT1a <-> CMP + H+ + GQ1 in the cytosol. rxn03463 (EC 2.4.99.8), encoded by 1590_._585_._peg_._3152.
- H2O + LACT <-> D-Glucose + Galactose in the cytosol. Lactose galactohydrolase (EC 3.2.1.108, 3.2.1.23), encoded by 1590_._585_._peg_._133 or 1590_._585_._peg_._120 or 1590_._585_._peg_._134 or 1590_._585_._peg_._120.
- H2O + Maltopentaose <-> D-Glucose + Maltotetraose in the cytosol. Maltodextrin glucosidase (maltopentaose), encoded by 1590_._585_._peg_._405 or 1590_._585_._peg_._421 or 1590_._585_._peg_._424.
- H2O + Maltohexaose <-> D-Glucose + Maltopentaose in the cytosol. Maltodextrin glucosidase (maltohexaose), encoded by 1590_._585_._peg_._405 or 1590_._585_._peg_._421 or 1590_._585_._peg_._424.
- H2O + Maltotetraose <-> D-Glucose + Amylotriose in the cytosol. Maltodextrin glucosidase (maltotetraose), encoded by 1590_._585_._peg_._405 or 1590_._585_._peg_._421 or 1590_._585_._peg_._424.
- D-Glucose <-> D-Fructose in the cytosol. D-glucose aldose-ketose-isomerase (EC 5.3.1.5), encoded by 1590_._585_._peg_._1456.
- ATP + D-Fructose <-> ADP + H+ + D-fructose-6-phosphate in the cytosol. ATP:D-fructose 6-phosphotransferase (EC 2.7.1.1, 2.7.1.4), encoded by 1590_._585_._peg_._2179 or 1590_._585_._peg_._416.
- ITP + D-fructose-6-phosphate <-> H+ + IDP + D-fructose-1,6-bisphosphate in the cytosol. ITP:D-fructose-6-phosphate 1-phosphotransferase (EC 2.7.1.11), encoded by 1590_._585_._peg_._2641 or 1590_._585_._peg_._2867.
- UTP + D-fructose-6-phosphate <-> UDP + H+ + D-fructose-1,6-bisphosphate in the cytosol. UTP:D-fructose-6-phosphate 1-phosphotransferase (EC 2.7.1.11), encoded by 1590_._585_._peg_._2641 or 1590_._585_._peg_._2867.
- ADP + D-fructose-6-phosphate <-> AMP + 2 H+ + D-fructose-1,6-bisphosphate in the cytosol. ADP:D-fructose-6-phosphate 1-phosphotransferase (EC 2.7.1.146), encoded by 1590_._585_._peg_._1224 or 1590_._585_._peg_._232.
- CTP + D-fructose-6-phosphate <-> H+ + CDP + D-fructose-1,6-bisphosphate in the cytosol. CTP:D-fructose-6-phosphate 1-phosphotransferase (EC 2.7.1.11), encoded by 1590_._585_._peg_._2641 or 1590_._585_._peg_._2867.
- NAD + D-mannitol-1-phosphate <-> NADH + H+ + D-fructose-6-phosphate in the cytosol. D-Mannitol-1-phosphate:NAD+ 5-oxidoreductase (EC 1.1.1.17), encoded by 1590_._585_._peg_._460 or 1590_._585_._peg_._460.
- D-mannose-6-phosphate <-> D-fructose-6-phosphate in the cytosol. D-mannose-6-phosphate aldose-ketose-isomerase (EC 5.3.1.8), encoded by 1590_._585_._peg_._1345.
- D-glucose-6-phosphate <-> D-fructose-6-phosphate in the cytosol. D-glucose-6-phosphate aldose-ketose-isomerase (EC 5.3.1.9), encoded by 1590_._585_._peg_._1456.
- H2O + Maltoheptaose <-> D-Glucose + Maltohexaose in the cytosol. Maltodextrin glucosidase (maltoheptaose), encoded by 1590_._585_._peg_._405 or 1590_._585_._peg_._421 or 1590_._585_._peg_._424.
- H2O + GA1 <-> Galactose + GA2 in the cytosol. Gal-beta1->3GalNAc-beta1->4Gal-beta1->4Glc-beta1->1'Cer galactohydrolase (EC 3.2.1.23), encoded by 1590_._585_._peg_._120.
- ATP + Nucleoside phosphate <-> ADP + NDP in the cytosol. ATP:nucleoside-phosphate phosphotransferase (EC 2.7.4.4), encoded by 1590_._585_._peg_._3161.
- 24 ATP + 24 D-Alanine + Myristoyllipoteichoic acid (n=24), linked, unsubstituted -> 24 PPi + 24 AMP + 50 H+ + Myristoyllipoteichoic acid (n=24), linked, D-alanine substituted in the cytosol. myristoyl-lipoteichoic acid synthesis (n=24), unlinked, D-alanine substituted, encoded by 1590_._585_._peg_._1007.
- L-Serine + Homocysteine <-> H2O + Cystathionine in the cytosol. L-Serine hydro-lyase (adding homocysteine) (EC 4.2.1.22), encoded by 1590_._585_._peg_._471 or 1590_._585_._peg_._471.
- CTP + 1,2-ditetradec-7-enoyl-sn-glycerol 3-phosphate <-> PPi + H+ + CDP-1,2-ditetradec-7-enoylglycerol in the cytosol. CDP-diacylglycerol synthetase (n-C14:1) (EC 2.7.7.41), encoded by 1590_._585_._peg_._1037.
- NADH + H+ + Menaquinone 8 -> NAD + Menaquinol 8 in the cytosol. NADH dehydrogenase (menaquinone-8 & 0 protons) (EC 1.6.5.3), encoded by 1590_._585_._peg_._521.
- NADH + H+ + 2-Demethylmenaquinone 8 <-> NAD + 2-Demethylmenaquinol 8 in the cytosol. quinone reductase (EC 1.6.5.2, 1.6.5.3), encoded by 1590_._585_._peg_._521.
- CMP-N-acetylneuraminate + GD1a <-> CMP + H+ + GT1b in the cytosol. rxn03185 (EC 2.4.99.8), encoded by 1590_._585_._peg_._3152.
- NAD + (R)-Mandelate <-> NADH + H+ + Benzoylformate in the cytosol. rxn02687 (EC 1.1.1.379, 1.2.1.-), encoded by 1590_._585_._peg_._1512.
- ATP + Volemulose <-> ADP + Sedoheptulose 1-phosphate in the cytosol. ATP:sedoheptulose 1-phosphotransferase (EC 2.7.1.3), encoded by 1590_._585_._peg_._2545.
- NADH + 2 H+ + Riboflavin <-> NAD + Reduced riboflavin in the cytosol. reduced-riboflavin:NAD+ oxidoreductase (EC 1.5.1.30, 1.5.1.41), encoded by 1590_._585_._peg_._3149.
- H+ + ALCTT -> CO2 + ACTN in the cytosol. 2-Acetolactate carboxy-lyase (EC 4.1.1.5), encoded by 1590_._585_._peg_._1017.
- NAD + TTP <-> NADP + H+ + dTDP in the cytosol. NAD kinase (dTTP) (EC 2.7.1.23), encoded by 1590_._585_._peg_._1196.
- H2O + gly-pro-L -> Glycine + L-Proline in the cytosol. methionyl aminopeptidase, encoded by 1590_._585_._peg_._472 or 1590_._585_._peg_._3145.
- CTP + 1,2-diisotetradecanoyl-sn-glycerol 3-phosphate <-> PPi + H+ + CDP-1,2-diisotetradecanoylglycerol in the cytosol. isotetradecanoyl-phosphatidate cytidylyltransferase (EC 2.7.7.41), encoded by 1590_._585_._peg_._1037.
- L-Lactate + Ubiquinone-8 -> Pyruvate + Ubiquinol-8 in the cytosol. lactate oxidation (EC 1.1.2.3), encoded by 1590_._585_._peg_._1316 or 1590_._585_._peg_._2716 or 1590_._585_._peg_._2798 or 1590_._585_._peg_._562 or 1590_._585_._peg_._723.
- TPP + ALCTT <-> Pyruvate + 2-Hydroxyethyl-ThPP in the cytosol. 2-Acetolactate pyruvate-lyase (carboxylating) (EC 2.2.1.6), encoded by 1590_._585_._peg_._2636.
- H2O + H+ + Biuret <-> CO2 + NH3 + Urea in the cytosol. Biuret amidohydrolase (EC 3.5.1.84), encoded by 1590_._585_._peg_._1137 or 1590_._585_._peg_._1820.
- D-Ribose <-> D-Ribulose in the cytosol. D-ribose aldose-ketose-isomerase (EC 5.3.1.20), encoded by 1590_._585_._peg_._3199.
- 24 ATP + 24 D-Alanine + Isopentadecanoyllipoteichoic acid (n=24), linked, unsubstituted -> 24 PPi + 24 AMP + 48 H+ + Isopentadecanoyllipoteichoic acid (n=24), linked, D-alanine substituted in the cytosol. isopentadecanoyl-lipoteichoic acid synthesis (n=24), unlinked, D-alanine substituted, encoded by 1590_._585_._peg_._1007.
- NADH + H+ + 14-methyl-trans-pentadec-2-enoyl-ACP -> NAD + 14-methyl-pentadecanoyl-ACP in the cytosol. 14-methyl-trans-pentadec-2-enoyl-ACP:NAD+ oxidoreductase (A-specific) (EC 1.3.1.0), encoded by 1590_._585_._peg_._3220.
- ATP + NH3 + Undecaprenyl-diphospho-N-acetylmuramoyl-(N-acetylglucosamine)-L-alanyl-D-glutamyl-L-lysyl-D-alanyl-D-alanine -> ADP + Phosphate + H+ + Undecaprenyl-diphospho-N-acetylmuramoyl-(N-acetylglucosamine)-L-alanyl-D-glutaminyl-L-lysyl-D-alanyl-D-alanine in the cytosol. Undecaprenyl-diphospho-N-acetylmuramoyl-(N-acetylglucosamine)- (EC 6.3.1.2), encoded by 1590_._585_._peg_._3133.
- NADH + H+ + 10-methyl-trans-undec-2-enoyl-ACP -> NAD + 10-methyl-undecanoyl-ACP in the cytosol. 10-methyl-trans-undec-2-enoyl-ACP:NAD+ oxidoreductase (A-specific) (EC 1.3.1.0), encoded by 1590_._585_._peg_._3220.
- Malonyl-acyl-carrierprotein- + 10-methyl-undecanoyl-ACP -> CO2 + ACP + 12-methyl-3-oxo-tridecanoyl-ACP in the cytosol. 10-methyl-undecanoyl-ACP:malonyl-[acyl-carrier-protein] C-acyltransferase (decarboxylating) (EC 2.3.1.0), encoded by (1590_._585_._peg_._2034 or 1590_._585_._peg_._3210) and 1590_._585_._peg_._3214.
- NADH + H+ + 6-methyl-trans-hept-2-enoyl-ACP -> NAD + 6-methyl-heptanoyl-ACP in the cytosol. 6-methyl-trans-hept-2-enoyl-ACP:NAD+ oxidoreductase (A-specific) (EC 1.3.1.0), encoded by 1590_._585_._peg_._3220.
- Malonyl-acyl-carrierprotein- + 6-methyl-heptanoyl-ACP -> CO2 + ACP + 8-methyl-3-oxo-nonanoyl-ACP in the cytosol. 6-methyl-heptanoyl-ACP:malonyl-[acyl-carrier-protein] C-acyltransferase (decarboxylating) (EC 2.3.1.0), encoded by (1590_._585_._peg_._2034 or 1590_._585_._peg_._3210) and 1590_._585_._peg_._3214.
- H+ + dATP + GMP <-> GDP + dADP in the cytosol. guanylate kinase (GMP:dATP), encoded by 1590_._585_._peg_._3161.
- NAD + 5beta-Cholestane-3alpha,7alpha,26-triol <-> NADH + H+ + 3alpha,7alpha-Dihydroxy-5beta-cholestan-26-al in the cytosol. rxn03282 (EC 1.1.1.1), encoded by 1590_._585_._peg_._1773 or 1590_._585_._peg_._1924 or 1590_._585_._peg_._234 or 1590_._585_._peg_._3205 or 1590_._585_._peg_._538.
- H2O + Brachiose -> 2 D-Glucose in the cytosol. Isomaltose 6-alpha-D-glucanohydrolase (EC 3.2.1.10), encoded by 1590_._585_._peg_._405 or 1590_._585_._peg_._421 or 1590_._585_._peg_._424.
- -> RNA transcription in the cytosol. RNA transcription, encoded by 1590_._585_._peg_._1030 and 1590_._585_._peg_._256 and 1590_._585_._peg_._2647 and 1590_._585_._peg_._2648 and 1590_._585_._peg_._2682 and 1590_._585_._peg_._289 and 1590_._585_._peg_._290 and 1590_._585_._peg_._3179 and 1590_._585_._peg_._976.
- 2 PPi + 2 H+ + Dehydrosqualene -> 2 Farnesyldiphosphate in the cytosol. farnesyl-diphosphate:farnesyl-diphosphate farnesyltransferase (4,4'-diapophytoene forming) (EC 2.5.1.96), encoded by 1590_._585_._peg_._2206.
- H2O + N-Methylhexanamide <-> Methanamine + Hexanoate in the cytosol. N-Methylhexanamide amidohydrolase (EC 3.5.1.39), encoded by 1590_._585_._peg_._1269.
- CTP + 1,2-didodecanoyl-sn-glycerol 3-phosphate <-> PPi + H+ + CDP-1,2-didodecanoylglycerol in the cytosol. CDP-diacylglycerol synthetase (n-C12:0) (EC 2.7.7.41), encoded by 1590_._585_._peg_._1037.
- alpha-D-Hexose 1-phosphate <-> alpha-D-Hexose 6-phosphate in the cytosol. alpha-D-Hexose 1-phosphate 1,6-phosphomutase (EC 5.4.2.2), encoded by 1590_._585_._peg_._284 or 1590_._585_._peg_._313.
- H2O + NAD + Aminoacetaldehyde -> NADH + Glycine + 2 H+ in the cytosol. aldehyde dehydrogenase (aminoacetaldehyde, NAD), encoded by 1590_._585_._peg_._297.
- Acetyl-CoA + Maltose -> CoA + Acetyl-maltose in the cytosol. Acetyl-CoA:maltose O-acetyltransferase (EC 2.3.1.79), encoded by 1590_._585_._peg_._190.
- 24 ATP + 24 D-Alanine + Isotetradecanoyllipoteichoic acid (n=24), linked, unsubstituted -> 24 PPi + 24 AMP + 48 H+ + Isotetradecanoyllipoteichoic acid (n=24), linked, D-alanine substituted in the cytosol. isotetradecanoyl-lipoteichoic acid synthesis (n=24), unlinked, D-alanine substituted, encoded by 1590_._585_._peg_._1007.
- H2O + Ala-Leu -> L-Alanine + L-Leucine in the cytosol. aminopeptidase (EC 3.4.13.18), encoded by 1590_._585_._peg_._472 or 1590_._585_._peg_._3145.
- NAD + Secondary alcohol <-> NADH + H+ + Ketone in the cytosol. Secondary_alcohol:NAD+ oxidoreductase (EC 1.1.1.1), encoded by 1590_._585_._peg_._1773 or 1590_._585_._peg_._1924 or 1590_._585_._peg_._234 or 1590_._585_._peg_._3205 or 1590_._585_._peg_._538.
- 24 UDP-glucose + Myristoyllipoteichoic acid (n=24), linked, unsubstituted <-> 24 UDP + Myristoyllipoteichoic acid (n=24), linked, glucose substituted in the cytosol. myristoyl-lipoteichoic acid synthesis (n=24), linked, glucose substituted (EC 2.4.1.52), encoded by 1590_._585_._peg_._2842 or 1590_._585_._peg_._2850 or 1590_._585_._peg_._2851 or 1590_._585_._peg_._2852.
- -> Protein biosynthesis in the cytosol. Protein biosynthesis, encoded by (1590_._585_._peg_._1190 or 1590_._585_._peg_._2274 or 1590_._585_._peg_._2669) and (1590_._585_._peg_._2060 or 1590_._585_._peg_._3122) and (1590_._585_._peg_._2592 or 1590_._585_._peg_._784) and (1590_._585_._peg_._2642 or 1590_._585_._peg_._687) and 1590_._585_._peg_._1042 and 1590_._585_._peg_._1111 and 1590_._585_._peg_._1112 and 1590_._585_._peg_._1166 and 1590_._585_._peg_._1248 and 1590_._585_._peg_._1287 and 1590_._585_._peg_._1295 and 1590_._585_._peg_._1712 and 1590_._585_._peg_._2054 and 1590_._585_._peg_._2055 and 1590_._585_._peg_._2065 and 1590_._585_._peg_._2066 and 1590_._585_._peg_._257 and 1590_._585_._peg_._264 and 1590_._585_._peg_._2650 and 1590_._585_._peg_._2651 and 1590_._585_._peg_._2655 and 1590_._585_._peg_._2656 and 1590_._585_._peg_._2657 and 1590_._585_._peg_._2658 and 1590_._585_._peg_._2659 and 1590_._585_._peg_._266 and 1590_._585_._peg_._2660 and 1590_._585_._peg_._2661 and 1590_._585_._peg_._2662 and 1590_._585_._peg_._2663 and 1590_._585_._peg_._2664 and 1590_._585_._peg_._2665 and 1590_._585_._peg_._2666 and 1590_._585_._peg_._2667 and 1590_._585_._peg_._2668 and 1590_._585_._peg_._2670 and 1590_._585_._peg_._2671 and 1590_._585_._peg_._2672 and 1590_._585_._peg_._2673 and 1590_._585_._peg_._2674 and 1590_._585_._peg_._2675 and 1590_._585_._peg_._2679 and 1590_._585_._peg_._268 and 1590_._585_._peg_._2680 and 1590_._585_._peg_._2681 and 1590_._585_._peg_._2683 and 1590_._585_._peg_._2695 and 1590_._585_._peg_._2696 and 1590_._585_._peg_._2752 and 1590_._585_._peg_._2753 and 1590_._585_._peg_._2754 and 1590_._585_._peg_._2856 and 1590_._585_._peg_._2964 and 1590_._585_._peg_._3076 and 1590_._585_._peg_._3078 and 1590_._585_._peg_._3079 and 1590_._585_._peg_._3096 and 1590_._585_._peg_._3112 and 1590_._585_._peg_._3113 and 1590_._585_._peg_._3142 and 1590_._585_._peg_._3144 and 1590_._585_._peg_._3165 and 1590_._585_._peg_._3173 and 1590_._585_._peg_._3184 and 1590_._585_._peg_._3188 and 1590_._585_._peg_._638 and 1590_._585_._peg_._657 and 1590_._585_._peg_._696 and 1590_._585_._peg_._730 and 1590_._585_._peg_._735 and 1590_._585_._peg_._978 and 1590_._585_._peg_._979 and 1590_._585_._peg_._986 and 1590_._585_._peg_._993 and 1590_._585_._peg_._994.
- H2O + NAD + Glyoxalate <-> NADH + 2 H+ + Oxalate in the cytosol. aldehyde dehydrogenase (glyoxylate, NAD), encoded by 1590_._585_._peg_._297.
- CTP + 1,2-dihexadec-9-enoyl-sn-glycerol 3-phosphate <-> PPi + H+ + CDP-1,2-dihexadec-9-enoylglycerol in the cytosol. CDP-diacylglycerol synthetase (n-C16:1) (EC 2.7.7.41), encoded by 1590_._585_._peg_._1037.
- CTP + 1,2-dianteisopentadecanoyl-sn-glycerol 3-phosphate <-> PPi + H+ + CDP-1,2-dianteisopentadecanoylglycerol in the cytosol. anteisopentadecanoyl-phosphatidate cytidylyltransferase (EC 2.7.7.41), encoded by 1590_._585_._peg_._1037.
- 24 ATP + 24 D-Alanine + Palmitoyllipoteichoic acid (n=24), linked, unsubstituted -> 24 PPi + 24 AMP + 48 H+ + Palmitoyllipoteichoic acid (n=24), linked, D-alanine substituted in the cytosol. palmitoyl-lipoteichoic acid synthesis (n=24), unlinked, D-alanine substituted, encoded by 1590_._585_._peg_._1007.
- 24 ATP + 24 D-Alanine + Isohexadecanoyllipoteichoic acid (n=24), linked, unsubstituted -> 24 PPi + 24 AMP + 48 H+ + Isohexadecanoyllipoteichoic acid (n=24), linked, D-alanine substituted in the cytosol. isohexadecanoyl-lipoteichoic acid synthesis (n=24), unlinked, D-alanine substituted, encoded by 1590_._585_._peg_._1007.
- 5 H2O + Dextrin -> 6 D-Glucose in the cytosol. Maltodextrin glucosidase (dextrin), encoded by 1590_._585_._peg_._405 or 1590_._585_._peg_._421 or 1590_._585_._peg_._424.
- 24 UDP-glucose + Anteisopentadecanoyllipoteichoic acid (n=24), linked, unsubstituted <-> 24 UDP + Anteisopentadecanoyllipoteichoic acid (n=24), linked, glucose substituted in the cytosol. anteisopentadecanoyl-lipoteichoic acid synthesis (n=24), linked, glucose substituted (EC 2.4.1.52), encoded by 1590_._585_._peg_._2842 or 1590_._585_._peg_._2850 or 1590_._585_._peg_._2851 or 1590_._585_._peg_._2852.
- UDP-glucosamine <-> UDP-galactosamine in the cytosol. UDPglucosamine 4-epimerase (EC 5.1.3.16), encoded by 1590_._585_._peg_._1092 or 1590_._585_._peg_._131 or 1590_._585_._peg_._2088.
- H2O + Arbutin-6P <-> D-glucose-6-phosphate + Quinol in the cytosol. Arbutin 6-phosphate glucohydrolase (EC 3.2.1.86), encoded by 1590_._585_._peg_._161 or 1590_._585_._peg_._164 or 1590_._585_._peg_._165 or 1590_._585_._peg_._1684 or 1590_._585_._peg_._1685 or 1590_._585_._peg_._1886 or 1590_._585_._peg_._2329 or 1590_._585_._peg_._644.
- Phosphate + Trehalose 6-phosphate <-> D-glucose-6-phosphate + beta-D-Glucose 1-phosphate in the cytosol. trehalose 6-phosphate:phosphate b-D-glucosyltransferase (EC 2.4.1.216), encoded by 1590_._585_._peg_._285.
- H2O + Salicin-6P -> D-glucose-6-phosphate + Saligenin in the cytosol. 6-phospho-beta-glucosidase, encoded by 1590_._585_._peg_._161 or 1590_._585_._peg_._164 or 1590_._585_._peg_._165 or 1590_._585_._peg_._1684 or 1590_._585_._peg_._1685 or 1590_._585_._peg_._1886 or 1590_._585_._peg_._2329 or 1590_._585_._peg_._644.
- Citrate <-> Acetate + Oxaloacetate in the cytosol. citrate oxaloacetate-lyase (forming acetate from the pro-S carboxymethyl group of citrate) (EC 4.1.3.6), encoded by 1590_._585_._peg_._2722 or 1590_._585_._peg_._2723 or 1590_._585_._peg_._2721.
- ATP + Phycite <-> ADP + D-Erythritol 4-phosphate in the cytosol. ATP:erythritol 4-phosphotransferase (EC 2.7.1.27), encoded by 1590_._585_._peg_._2481 or 1590_._585_._peg_._580.
- hexadecanoyl-acp + Malonyl-acyl-carrierprotein- -> CO2 + ACP + 3-Oxooctodecanoyl-ACP in the cytosol. 3-Oxooctodecanoyl-ACP:malonyl-[acyl-carrier-protein] C-acyltransferase (decarboxylating) (EC 2.3.1.0), encoded by (1590_._585_._peg_._2034 or 1590_._585_._peg_._3210) and 1590_._585_._peg_._3214.
- H2O + 5-Hydroxyisourate -> CO2 + H+ + (R)-Allantoin in the cytosol. rxn04132, no gene assigned.
- L-Lactate + Menaquinone 8 -> Pyruvate + Menaquinol 8 in the cytosol. L-Lactate dehydrogenase (menaquinone) (EC 1.1.2.3), encoded by 1590_._585_._peg_._1316 or 1590_._585_._peg_._2716 or 1590_._585_._peg_._2798 or 1590_._585_._peg_._562 or 1590_._585_._peg_._723.
- 24 ATP + 24 D-Alanine + Anteisopentadecanoyllipoteichoic acid (n=24), linked, unsubstituted -> 24 PPi + 24 AMP + 47 H+ + Anteisopentadecanoyllipoteichoic acid (n=24), linked, D-alanine substituted in the cytosol. anteisopentadecanoyl-lipoteichoic acid synthesis (n=24), unlinked, D-alanine substituted, encoded by 1590_._585_._peg_._1007.
- ATP + Protein histidine <-> ADP + H+ + Protein N-pros-phosphohistidine in the cytosol. ATP:protein-L-histidine N(pi)-phosphotransferase (EC 2.7.13.1), encoded by 1590_._585_._peg_._1216 or 1590_._585_._peg_._441 or 1590_._585_._peg_._518.
- L-Serine + Selenohomocysteine <-> H2O + Selenocystathionine in the cytosol. L-Serine hydro-lyase (adding homocysteine) (EC 4.2.1.22), encoded by 1590_._585_._peg_._471.
- 24 UDP-glucose + Isotetradecanoyllipoteichoic acid (n=24), linked, unsubstituted <-> 24 UDP + Isotetradecanoyllipoteichoic acid (n=24), linked, glucose substituted in the cytosol. isotetradecanoyl-lipoteichoic acid synthesis (n=24), linked, glucose substituted (EC 2.4.1.52), encoded by 1590_._585_._peg_._2842 or 1590_._585_._peg_._2850 or 1590_._585_._peg_._2851 or 1590_._585_._peg_._2852.
- CTP + 1,2-dioctadec-11-enoyl-sn-glycerol 3-phosphate <-> PPi + H+ + CDP-1,2-dioctadec-11-enoylglycerol in the cytosol. CDP-diacylglycerol synthetase (n-C18:1) (EC 2.7.7.41), encoded by 1590_._585_._peg_._1037.
- CMP-N-acetylneuraminate + GM2 <-> CMP + H+ + GD2 in the cytosol. rxn06750 (EC 2.4.99.8), encoded by 1590_._585_._peg_._3152.
- CTP + 1,2-dihexadecanoyl-sn-glycerol 3-phosphate <-> PPi + H+ + CDP-1,2-dihexadecanoylglycerol in the cytosol. CDP-diacylglycerol synthetase (n-C16:0) (EC 2.7.7.41), encoded by 1590_._585_._peg_._1037.
- Isopentenyldiphosphate + pendp -> PPi + H+ + all-trans-Hexaprenyl diphosphate in the cytosol. PPTT (EC 2.5.1.-, 2.5.1.33), encoded by (1590_._585_._peg_._2684 or 1590_._585_._peg_._2742) or 1590_._585_._peg_._2685.
- Isopentenyldiphosphate + all-trans-Hexaprenyl diphosphate -> PPi + H+ + all-trans-Heptaprenyl diphosphate in the cytosol. trans-hexaprenyltranstransferase (EC 2.5.1.-, 2.5.1.30), encoded by (1590_._585_._peg_._2684 or 1590_._585_._peg_._2742) and 1590_._585_._peg_._2685.
- Isopentenyldiphosphate + all-trans-Heptaprenyl diphosphate -> PPi + H+ + Farnesylfarnesylgeraniol in the cytosol. rxn12008 (EC 2.5.1.-), no gene assigned.
- NADH + H+ + 4-methyl-trans-pent-2-enoyl-ACP -> NAD + 4-methyl-pentanoyl-ACP in the cytosol. 4-methyl-trans-pent-2-enoyl-ACP:NAD+ oxidoreductase (A-specific) (EC 1.3.1.0), encoded by 1590_._585_._peg_._3220.
- Malonyl-acyl-carrierprotein- + 4-methyl-pentanoyl-ACP -> CO2 + ACP + 6-methyl-3-oxo-heptanoyl-ACP in the cytosol. 4-methyl-pentanoyl-ACP:malonyl-[acyl-carrier-protein] C-acyltransferase (decarboxylating) (EC 2.3.1.0), encoded by (1590_._585_._peg_._2034 or 1590_._585_._peg_._3210) and 1590_._585_._peg_._3214.
- NADH + H+ + 12-methyl-trans-tridec-2-enoyl-ACP -> NAD + 12-methyl-tridecanoyl-ACP in the cytosol. 12-methyl-trans-tridec-2-enoyl-ACP:NAD+ oxidoreductase (A-specific) (EC 1.3.1.0), encoded by 1590_._585_._peg_._3220.
- Malonyl-acyl-carrierprotein- + 12-methyl-tridecanoyl-ACP -> CO2 + ACP + 14-methyl-3-oxo-pentadecanoyl-ACP in the cytosol. 12-methyl-tridecanoyl-ACP:malonyl-[acyl-carrier-protein] C-acyltransferase (decarboxylating) (EC 2.3.1.0), encoded by (1590_._585_._peg_._2034 or 1590_._585_._peg_._3210) and 1590_._585_._peg_._3214.
- Protein serine <-> [Protein]-D-serine in the cytosol. [Protein]-L-serine epimerase (EC 5.1.1.16), encoded by 1590_._585_._peg_._1240.
- ADP + ribose-5-phosphate <-> Phosphate + ADPribose in the cytosol. ADP:D-ribose-5-phosphate adenylyltransferase (EC 2.7.7.35), encoded by 1590_._585_._peg_._2800.
- CMP-N-acetylneuraminate + alpha-N-Acetylneuraminyl-2,3-beta-D-galactosyl-R <-> CMP + H+ + alpha-N-Acetylneuraminyl-2,8-alpha-N-acetylneuraminyl-2,3-beta-D- galactosyl-R in the cytosol. CMP-N-acetylneuraminate:alpha-N-acetylneuraminyl-2,3-beta-D-galactoside alpha-2,8-N-acetylneuraminyltransferase (EC 2.4.99.8), encoded by 1590_._585_._peg_._3152.
- 24 UDP-glucose + Isohexadecanoyllipoteichoic acid (n=24), linked, unsubstituted <-> 24 UDP + Isohexadecanoyllipoteichoic acid (n=24), linked, glucose substituted in the cytosol. isohexadecanoyl-lipoteichoic acid synthesis (n=24), linked, glucose substituted (EC 2.4.1.52), encoded by 1590_._585_._peg_._2842 or 1590_._585_._peg_._2850 or 1590_._585_._peg_._2851 or 1590_._585_._peg_._2852.
- 3-Lysolecithin <-> 2-Lysolecithin in the cytosol. Lysolecithin 2,3-acylmutase (EC 5.4.1.1), encoded by 1590_._585_._peg_._2465.
- ADP + beta-L-Aldose 1-phosphate <-> Phosphate + H+ + ADP-aldose in the cytosol. ADP:alpha-D-aldose-1-phosphate adenylyltransferase (EC 2.7.7.36), encoded by 1590_._585_._peg_._2955.
- CTP + 1,2-diisopentadecanoyl-sn-glycerol 3-phosphate <-> PPi + H+ + CDP-1,2-diisopentadecanoylglycerol in the cytosol. isopentadecanoyl-phosphatidate cytidylyltransferase (EC 2.7.7.41), encoded by 1590_._585_._peg_._1037.
- NAD + Dihydrolipoamide <-> NADH + H+ + Lipoamide in the cytosol. Dihydrolipoamide:NAD+ oxidoreductase (EC 1.8.1.4), encoded by 1590_._585_._peg_._1133.
- H2O + cellobiose 6-phoshate -> D-Glucose + D-glucose-6-phosphate in the cytosol. 6-phospho-beta-D-glucosyl-(1->4)-D-glucose 6-phosphoglucohydrolase (EC 3.2.1.86), encoded by (1590_._585_._peg_._161 or 1590_._585_._peg_._164 or 1590_._585_._peg_._165 or 1590_._585_._peg_._1684 or 1590_._585_._peg_._1685 or 1590_._585_._peg_._1886 or 1590_._585_._peg_._2329 or 1590_._585_._peg_._644) or (1590_._585_._peg_._161 or 1590_._585_._peg_._164 or 1590_._585_._peg_._165 or 1590_._585_._peg_._1684 or 1590_._585_._peg_._1685 or 1590_._585_._peg_._1886 or 1590_._585_._peg_._2329 or 1590_._585_._peg_._644).
- NADH + H+ + 8-methyl-trans-non-2-enoyl-ACP -> NAD + 8-methyl-nonanoyl-ACP in the cytosol. 8-methyl-trans-non-2-enoyl-ACP:NAD+ oxidoreductase (A-specific) (EC 1.3.1.0), encoded by 1590_._585_._peg_._3220.
- Malonyl-acyl-carrierprotein- + 8-methyl-nonanoyl-ACP -> CO2 + ACP + 10-methyl-3-oxo-undecanoyl-ACP in the cytosol. 8-methyl-nonanoyl-ACP:malonyl-[acyl-carrier-protein] C-acyltransferase (decarboxylating) (EC 2.3.1.0), encoded by (1590_._585_._peg_._2034 or 1590_._585_._peg_._3210) and 1590_._585_._peg_._3214.
- ATP + NH3 + Undecaprenyl-diphospho-N-acetylmuramoyl--N-acetylglucosamine-L-ala-D-glu-meso-2-6-diaminopimeloyl-D-ala-D-ala -> ADP + Phosphate + H+ + Undecaprenyl-diphospho-N-acetylmuramoyl-(N-acetylglucosamine)-L-alanyl-D-glutaminyl-meso-2,6-diaminopimeloyl-D-alanyl-D-alanine in the cytosol. Undecaprenyl-diphospho-N-acetylmuramoyl-(N-acetylglucosamine)- (EC 6.3.1.2), encoded by 1590_._585_._peg_._3133.
- AMP + Triphosphate <-> ADP + PPi in the cytosol. adenylate kinase (Inorganic triphosphate), encoded by 1590_._585_._peg_._2677.
- H2O + 5-Hydroxyisourate -> CO2 + H+ + Allantoin in the cytosol. rxn04133, no gene assigned.
- H2O + Acetamide -> NH3 + Acetate in the cytosol. Acetamide amidohydrolase (EC 3.5.1.4), encoded by 1590_._585_._peg_._637.
- H2O2 + trdrd -> 2 H2O + trdox in the cytosol. hydrogen peroxide reductase (thioredoxin) (EC 1.11.1.-), encoded by Thioredoxin or Thioredoxin or Thioredoxin.
- NADH + H+ + trans-Octodec-2-enoyl-ACP -> NAD + Octodecanoyl-ACP in the cytosol. trans-Octodec-2-enoyl-ACP:NAD+ oxidoreductase (A-specific) (EC 1.3.1.0), encoded by 1590_._585_._peg_._3220.
- CMP-N-acetylneuraminate + GM1 <-> CMP + H+ + GD1b in the cytosol. rxn06759 (EC 2.4.99.8), encoded by 1590_._585_._peg_._3152.
- CTP + 1,2-ditetradecanoyl-sn-glycerol 3-phosphate <-> PPi + H+ + CDP-1,2-ditetradecanoylglycerol in the cytosol. CDP-diacylglycerol synthetase (n-C14:0) (EC 2.7.7.41), encoded by 1590_._585_._peg_._1037.
- 2-Dehydropantoate <-> Formaldehyde + 3-Methyl-2-oxobutanoate in the cytosol. 2-dehydropantoate formaldehyde-lyase (3-methyl-2-oxobutanoate-forming) (EC 2.1.2.11, 4.1.2.12), encoded by 1590_._585_._peg_._1631.
- NAD + Formaldehyde + Mycothiol <-> NADH + H+ + S-Formylmycothiol in the cytosol. formaldehyde:NAD+ oxidoreductase (mycothiol-formylating) (EC 1.2.1.-, 1.2.1.66), encoded by 1590_._585_._peg_._1512.
- H2O + Aryl dialkyl phosphate <-> H+ + Phenol + Dialkyl phosphate in the cytosol. rxn11584 (EC 3.1.8.1), encoded by 1590_._585_._peg_._2090.
- H2O + Adenosine 3-5-bisphosphate -> Phosphate + AMP in the cytosol. Adenosine 3',5'-bisphosphate 3'-phosphohydrolase (EC 3.1.3.7), no gene assigned.
- 45 CDPglycerol + N-Acetyl-beta-D-mannosaminyl-1,4-N-acetyl-D- glucosaminyldiphosphoundecaprenol -> 45 CMP + 45 H+ + Prenol-45n teichoic acid in the cytosol. CDP-glycerol:poly(glycerophosphate) glycerophosphotransferase (EC 2.7.8.12), no gene assigned.
- 45 UDP-glucose + Prenol-45n teichoic acid <-> 45 UDP + Prenol-45n teichoic acid-glucose substituted in the cytosol. Poly(glycerol-phosphate) alpha-glucosyltransferase (EC 2.4.1.52), encoded by 1590_._585_._peg_._2842 or 1590_._585_._peg_._2850 or 1590_._585_._peg_._2851 or 1590_._585_._peg_._2852.
- 45 ATP + 45 D-Alanine + Prenol-45n teichoic acid -> 45 PPi + 45 AMP + 90 H+ + Prenol-45n teichoic acid-alanine substituted in the cytosol. D-alanine-poly(phosphoribitol) ligase (EC 6.1.1.13), encoded by 1590_._585_._peg_._1007 and 1590_._585_._peg_._1009 and 1590_._585_._peg_._1010.
- H2O + 30 UDP-glucose + 30 UDP-N-acetyl-D-galactosamine -> 30 UDP + 30 H+ + 30 UMP + tcam in the cytosol. TECA4S, no gene assigned.
- O2 + 2 2-Octaprenylphenol -> 2 2-Octaprenyl-6-hydroxyphenol in the cytosol. 2-octaprenylphenol hydroxylase, no gene assigned.
- O2 + 2-Octaprenyl-6-methoxyphenol -> H2O + 2-Octaprenyl-6-methoxy-1,4-benzoquinone in the cytosol. 2-octaprenyl-6-methoxyphenol hydroxylase, no gene assigned.
- H+ + Glycerophosphoethanolamine + ocdca -> H2O + 2-Acyl-sn-glycero-3-phosphoethanolamine (n-C18:0) in the cytosol. Lysophospholipase L2 (2-acylglycerophosphoethanolamine, n-C18:0) (EC 3.1.1.5), no gene assigned.
- H+ + ocdca + 2-Acyl-sn-glycero-3-phosphoethanolamine (n-C18:0) -> H2O + phosphatidylethanolamine dioctadecanoyl in the cytosol. Phospholipase A1 (phosphatidylethanolamine, n-C18:0) (periplasm) (EC 3.1.1.32), no gene assigned.
- H+ + ocdca + Glycerophosphoglycerol -> H2O + 2-Acyl-sn-glycero-3-phosphoglycerol octadecanoyl in the cytosol. Lysophospholipase L2 (2-acylglycerophosphoglycerol, n-C18:0) (EC 3.1.1.5), no gene assigned.
- H+ + ocdca + 2-Acyl-sn-glycero-3-phosphoglycerol octadecanoyl -> H2O + Phosphatidylglycerol dioctadecanoyl in the cytosol. Phospholipase A1 (phosphatidylglycerol, n-C18:0) (periplasm) (EC 3.1.1.32), no gene assigned.
- 2 Phosphatidylglycerol dioctadecanoyl -> Glycerol + Stearoylcardiolipin (B. subtilis) in the cytosol. stearoyl-cardiolipin synthase, no gene assigned.
- S-Adenosyl-L-methionine + Tetrahydropteroyltri-L-glutamate -> S-Adenosyl-homocysteine + H+ + 5-Methyltetrahydropteroyltri-L-glutamate in the cytosol. Methyltransferase (EC 2.1.1.-), encoded by 1590_._585_._peg_._2952 or 1590_._585_._peg_._880.
- S-Adenosyl-L-methionine + Phospholipid olefinic fatty acid <-> S-Adenosyl-homocysteine + H+ + Phospholipid methylene fatty acid in the cytosol. S-Adenosyl-L-methionine:unsaturated-phospholipid methyltransferase (methenylating) (EC 2.1.1.16), encoded by 1590_._585_._peg_._88.
- S-Adenosyl-homocysteine + H+ + Menaquinone 7 -> S-Adenosyl-L-methionine + 2dmmq7 in the cytosol. S-adenosylmethione:2-demthylmenaquinone methyltransferase (menaquinone 7), no gene assigned.
- NADH + CO2 + PPi + H+ + 2dmmq7 -> NAD + 1-4-Dihydroxy-2-naphthoate + all-trans-Heptaprenyl diphosphate in the cytosol. 1,4-dihydroxy-2-naphthoate octaprenyltransferase, no gene assigned.
- ADP + Glucose-1-phosphate <-> Phosphate + ADPglucose in the cytosol. ADP:alpha-D-aldose-1-phosphate adenylyltransferase (EC 2.7.7.36), encoded by 1590_._585_._peg_._2955.
- ADPglucose + glycogen(n-1) <-> ADP + Glycogen in the cytosol. glycogen synthase (ADPGlc) (EC 2.4.1.21), encoded by 1590_._585_._peg_._279.
- Phosphate + Glycogen <-> Glucose-1-phosphate + glycogen(n-1) in the cytosol. 1,4-alpha-glucan-branching enzyme, encoded by 1590_._585_._peg_._280.
- ATP + H2CO3 + Holo-[carboxylase] <-> ADP + Phosphate + H+ + Carboxybiotin-carboxyl-carrier protein in the cytosol. biotin-carboxyl-carrier-protein:carbon-dioxide ligase (ADP-forming) (EC 6.3.4.14), encoded by (1590_._585_._peg_._2036 or 1590_._585_._peg_._3217) and (1590_._585_._peg_._2498 or 1590_._585_._peg_._546).
- Acetyl-CoA + Carboxybiotin-carboxyl-carrier protein -> Malonyl-CoA + Holo-[carboxylase] in the cytosol. Acetyl-CoA:carbon-dioxide ligase (ADP-forming) (EC 6.4.1.2), encoded by (1590_._585_._peg_._2037 or 1590_._585_._peg_._3218) and (1590_._585_._peg_._2038 or 1590_._585_._peg_._3219).